D-Arginine and D-ornithine metabolism in Mycobacterium intracellulare ATCC 13950
Subsystem of 487521.10 (emmamglass/ProbioticsAndWomensHealth), a genome-scale metabolic model of Mycobacterium intracellulare ATCC 13950. It holds 4 reactions and 20 genes.
The model file names no subsystems; reactions are grouped by the subsystem or pathway that their identifiers have in BiGG, VMH, KEGG or MetaCyc, so a group may be only a fragment of its pathway.
Gene identifiers with a prefix, such as mia:OCU_03130, appear to be sequence matches in KEGG and can belong to other species.

1. D-Threo-2,4-Diaminopentanoate:Nadp+ Oxidoreductase(Deaminating) (rxn02931_c), EC 1.4.1.12
   2,4-Diaminopentanoate + H2O + NADP <-> 2-Amino-4-oxopentanoate + NADPH + NH3 + H+  (cytosol)
   Genes: mia:OCU_03130 or mit:OCO_24550 or mia:OCU_18960 or mit:OCO_18780 or mit:OCO_24480 or mia:OCU_19630 or mir:OCQ_50180 or mmm:W7S_11875 or mdu:MDUV_00200 or myo:OEM_16720 or mit:OCO_18140 or mchi:AN480_01685 or mit:OCO_20960 or mit:OCO_49630 or mia:OCU_19060 or mia:OCU_09200 or mit:OCO_21600 or mia:OCU_21230 or mia:OCU_18940

2. D-threo-2,4-diaminopentanoate:NAD+ oxidoreductase (deaminating) (rxn02930_c), EC 1.4.1.12
   H2O + NAD + 2,4-Diaminopentanoate <-> NADH + NH3 + H+ + 2-Amino-4-oxopentanoate  (cytosol)
   Genes: mia:OCU_03130 or mit:OCO_24550 or mia:OCU_18960 or mit:OCO_18780 or mit:OCO_24480 or mia:OCU_19630 or mir:OCQ_50180 or mmm:W7S_11875 or mdu:MDUV_00200 or myo:OEM_16720 or mit:OCO_18140 or mchi:AN480_01685 or mit:OCO_20960 or mit:OCO_49630 or mia:OCU_19060 or mia:OCU_09200 or mit:OCO_21600 or mia:OCU_21230 or mia:OCU_18940

3. D-Arginine:oxygen oxidoreductase (deaminating) (rxn02091_c), EC 1.4.3.3
   D-Arginine + H2O + O2 -> 2-Oxo-5-guanidinopentanoate + NH3 + H2O2  (cytosol)
   Genes: mit:OCO_26270

4. D-Ornithine:oxygen oxidoreductase (deaminating) (rxn01778_c), EC 1.4.3.3
   D-Ornithine + H2O + O2 -> 2-Oxo-5-aminovalerate + NH3 + H2O2  (cytosol)
   Genes: mit:OCO_26270

Genes: mia:OCU_03130, mit:OCO_24550, mia:OCU_18960, mit:OCO_18780, mit:OCO_24480, mia:OCU_19630, mir:OCQ_50180, mmm:W7S_11875, mdu:MDUV_00200, myo:OEM_16720, mit:OCO_18140, mchi:AN480_01685, mit:OCO_20960, mit:OCO_49630, mia:OCU_19060, mia:OCU_09200, mit:OCO_21600, mia:OCU_21230, mia:OCU_18940, mit:OCO_26270